One subsystem of 892 (emmaatlls/git_repository_emma), a genome-scale metabolic model of an organism or community that the file does not name: 15 reactions and 24 genes.
The model file names no subsystems; reactions are grouped by the subsystem or pathway that their identifiers have in BiGG, VMH, KEGG or MetaCyc, so a group may be only a fragment of its pathway.

reaction | equation | compartment | EC | gene rule | PMID
Alkaline phosphatase  Dihydroneopterin | 2-Amino-4-hydroxy-6-(erythro-1,2,3-trihydroxypropyl)dihydropteridine triphosphate + 3 H2O => Dihydroneopterin + 2 H+ + 3 Phosphate | cytosol | 3.1.3.1 | OIDAAP_06095 | -
Folate reductase | Folate + NADPH + H+ => 7,8-Dihydrofolate + NADP+ | cytosol | 1.5.1.3 | OIDAAP_05324 | -
Glycolaldehyde dehydrogenase | Glycolaldehyde + H2O + NAD+ => Glycolate + 2 H+ + NADH | cytosol | 1.2.1.21 | OIDAAP_01717 or OIDAAP_01858 or OIDAAP_02902 or OIDAAP_03814 | -
2-amino-4-hydroxy-6-hydroxymethyldihydropteridine diphosphokinase | 2 Amino 4 hydroxy 6 hydroxymethyl 7 8 dihydropteridine + ATP => 2 Amino 4 hydroxy 6 hydroxymethyl 7 8 dihydropteridine diphosphate + AMP + H+ | cytosol | - | OIDAAP_04814 or OIDAAP_04815 | -
Dihydropteroate synthase | 2 Amino 4 hydroxy 6 hydroxymethyl 7 8 dihydropteridine diphosphate + 4-Aminobenzoate => Dihydropteroate + Diphosphate | cytosol | 2.5.1.15 | OIDAAP_04816 | -
Aminomethyltransferase | 5-Formyltetrahydrofolate + H+ => H2O + 5,10-Methenyltetrahydrofolate | cytosol | 2.1.2.10 | OIDAAP_02418 | -
Methenyltetrahydrofolate cyclohydrolase | H2O + 5,10-Methenyltetrahydrofolate <=> 10-Formyltetrahydrofolate + H+ | cytosol | 1.5.1.15, 3.5.4.9 | OIDAAP_03304 or OIDAAP_03921 or OIDAAP_04783 or OIDAAP_05602 | -
Formyltetrahydrofolate deformylase | 10-Formyltetrahydrofolate + H2O => Formate + H+ + 5,6,7,8-Tetrahydrofolate | cytosol | 3.5.1.10 | OIDAAP_02851 or OIDAAP_03305 or OIDAAP_05603 | -
Formate-tetrahydrofolate ligase | ATP + Formate + 5,6,7,8-Tetrahydrofolate => 10-Formyltetrahydrofolate + ADP + Phosphate | cytosol | 6.3.4.3 | OIDAAP_04783 | -
Glycine Cleavage System | Glycine + NAD+ + 5,6,7,8-Tetrahydrofolate => CO2 + 5,10-Methylenetetrahydrofolate + NADH + Ammonium | cytosol | 1.4.4.2, 1.8.1.4, 2.1.2.10 | OIDAAP_02417 or (OIDAAP_02417 and OIDAAP_02966) or (OIDAAP_02415 and OIDAAP_02416 and OIDAAP_02966) or (OIDAAP_02417 and OIDAAP_02418 and OIDAAP_02966) or (OIDAAP_02415 and OIDAAP_02416 and OIDAAP_02417 and OIDAAP_02966) | -
Methylenetetrahydrofolate dehydrogenase (NADP) | 5,10-Methylenetetrahydrofolate + NADP+ <=> 5,10-Methenyltetrahydrofolate + NADPH | cytosol | 1.5.1.5 | OIDAAP_03921 or OIDAAP_05602 | -
Tetrahydrofolate aminomethyltransferase | H2O + 5,10-Methenyltetrahydrofolate => 5-Formyltetrahydrofolate + H+ | cytosol | 2.1.2.10 | OIDAAP_01782 | -
5 formethyltetrahydrofolate cyclo ligase | 5-Formyltetrahydrofolate + ATP => ADP + 5,10-Methenyltetrahydrofolate + Phosphate | cytosol | 6.3.3.2 | OIDAAP_04748 | -
Methylenetetrahydrofolate dehydrogenase  NAD | 5,10-Methylenetetrahydrofolate + NAD+ => 5,10-Methenyltetrahydrofolate + NADH | cytosol | 1.5.1.15 | OIDAAP_03304 | -
5,10-methylenetetrahydrofolate reductase (NADH) | 2 H+ + 5,10-Methylenetetrahydrofolate + NADH => 5-Methyltetrahydrofolate + NAD+ | cytosol | 1.5.1.20 | OIDAAP_05254 | -

Subsystem: Folate Metabolism